pentose phosphate pathway (non-oxidative branch) in Rhodopirellula europaea 6C
Subsystem of Rhodopirellula_europaea_6C_1 (AuReMe/HoloInteract), a genome-scale metabolic model of Rhodopirellula europaea 6C. It holds 5 reactions and 5 genes.
The model file names no subsystems; reactions are grouped by the subsystem or pathway that their identifiers have in BiGG, VMH, KEGG or MetaCyc, so a group may be only a fragment of its pathway.

1. D-Ribose-5-phosphate ketol-isomerase (RIB5PISOM-RXN)
   D-ribose 5-phosphate <-> D-ribulose 5-phosphate  (cytosol)
   Genes: (BSI__Clin_U_DA1__k141_189456_55) or (BSI__Clin_U_DA1__k141_129098_258)

2. D-Ribulose-5-phosphate 3-epimerase (RIBULP3EPIM-RXN)
   D-ribulose 5-phosphate <-> D-xylulose 5-phosphate  (cytosol)
   Genes: BSI__Clin_U_DA1__k141_133205_183

3. D-Fructose 6-phosphate:D-glyceraldehyde-3-phosphate glycolaldehyde transferase (2TRANSKETO-RXN)
   D-erythrose 4-phosphate + D-xylulose 5-phosphate <-> β-D-fructofuranose 6-phosphate + D-glyceraldehyde 3-phosphate  (cytosol)
   Genes: BSI__Clin_U_DA1__k141_140716_207

4. Sedoheptulose-7-phosphate:D-glyceraldehyde-3-phosphate (TRANSALDOL-RXN)
   D-sedoheptulose 7-phosphate + D-glyceraldehyde 3-phosphate <-> β-D-fructofuranose 6-phosphate + D-erythrose 4-phosphate  (cytosol)
   Genes: BSI__Clin_U_DA1__k141_159457_25

5. Sedoheptulose-7-phosphate:D-glyceraldehyde-3-phosphate (1TRANSKETO-RXN)
   D-sedoheptulose 7-phosphate + D-glyceraldehyde 3-phosphate <-> D-ribose 5-phosphate + D-xylulose 5-phosphate  (cytosol)
   Genes: BSI__Clin_U_DA1__k141_140716_207